isoleucine biosynthesis I (from threonine) in an organism or community that the file does not name
Subsystem of Oxford Tomato Core Model (cropsinsilico/ODE_FBA_Photosynthesis2021), a genome-scale metabolic model of an organism or community that the file does not name. It holds 6 reactions.

- L-Threonine => NH3 + 2-OXOBUTANOATE in the plastid. THREDEHYD-RXN:Threonine dehydratase (EC 4.3.1.19), no gene assigned.
- 2-OXOBUTANOATE + H+ + Pyruvate => 2-ACETO-2-HYDROXY-BUTYRATE + CARBON-DIOXIDE in the plastid. ACETOOHBUTSYN-RXN:Acetolactate synthase (EC 2.2.1.6), no gene assigned.
- H+ + 2-ACETO-2-HYDROXY-BUTYRATE + NADPH => 1-KETO-2-METHYLVALERATE + NADP in the plastid. ACETOOHBUTREDUCTOISOM-RXN:Ketol-acid reductoisomerase (EC 1.1.1.86), no gene assigned.
- 1-KETO-2-METHYLVALERATE => H2O + 2-KETO-3-METHYL-VALERATE in the plastid. DIHYDROXYMETVALDEHYDRAT-RXN:Dihydroxy-acid dehydratase (EC 4.2.1.9), no gene assigned.
- L-Isoleucine + 2-KETOGLUTARATE <=> L-Glutamate + 2-KETO-3-METHYL-VALERATE in the plastid. BRANCHED-CHAINAMINOTRANSFERILEU-RXN:Branched-chain amino acid aminotransferase (EC 2.6.1.42), no gene assigned.
- 2-KETOGLUTARATE + L-Isoleucine <=> L-Glutamate + 2-KETO-3-METHYL-VALERATE in the mitochondrion. BRANCHED-CHAINAMINOTRANSFERILEU-RXN:Branched-chain amino acid aminotransferase (EC 2.6.1.42), no gene assigned.